One subsystem of Path2Models BMID000000142776, a genome-scale metabolic model of Taylorella equigenitalis ATCC 35865: 1 reaction and 1 gene.
The model assigns no subsystems; reactions are grouped by the KEGG pathway of their KEGG reaction, so a group may be only a fragment of its pathway. Arrows are two-way because the pipeline did not curate directions.

1. Toluene,NADPH:oxogen oxidoreductase (3-hydroxylating), EC 1.14.13.-
   H2O + 3-phenylphenol + NADP(+) ⇌ H(+) + dioxygen + NADPH + toluene  (intracellular)
   Genes: KUI_0386

Subsystem: Toluene degradation